AGORA2 Neisseria sicca C2010005502: Citric acid cycle
Organism: Neisseria sicca C2010005502
18 reactions and 14 genes.
Reactions are grouped by the subsystem they have in other AGORA2 strains.

- Citrate <=> cis-Aconitate + Water in the cytoplasm. aconitase (half-reaction A, Citrate hydro-lyase) (EC 4.2.1.3), encoded by DBZ16_RS04155 or (DBZ16_RS04155 and unknown gene).
- cis-Aconitate + Water <=> Isocitrate in the cytoplasm. aconitase (half-reaction B, Isocitrate hydro-lyase) (EC 4.2.1.3), encoded by DBZ16_RS04155 or (DBZ16_RS04155 and unknown gene).
- Citrate + Coenzyme A + proton <=> Acetyl-CoA + Water + Oxaloacetate in the cytoplasm. Oxaloacetate synthase, reversible (EC 2.3.3.1, 2.3.3.3, 4.1.3.7), encoded by DBZ16_RS08235.
- L-malate + Nicotinamide adenine dinucleotide <=> proton + Nicotinamide adenine dinucleotide - reduced + Oxaloacetate in the cytoplasm. Malate Dehydrogenase (EC 1.1.1.299, 1.1.1.37), encoded by DBZ16_RS08545.
- Flavin adenine dinucleotide reduced + Ubiquinone-8 <=> Flavin adenine dinucleotide oxidized + Ubiquinol-8 in the cytoplasm. succinate dehyrdogenase (EC 1.3.99.1), encoded by (DBZ16_RS08225 and DBZ16_RS08220) or DBZ16_RS08210 or DBZ16_RS08215.
- 3-Carboxy-1-hydroxypropyl-ThPP + lipoamide <=> S-Succinyldihydrolipoamide + Thiamine diphosphate in the cytoplasm. 3-Carboxy-1-hydroxypropyl-ThPP:lipoamide (EC 1.2.4.2), encoded by DBZ16_RS08240.
- 2-Oxoglutarate + proton + Thiamine diphosphate => 3-Carboxy-1-hydroxypropyl-ThPP + Carbon dioxide in the cytoplasm. 2-oxoglutarate dehydrogenase (EC 1.2.4.2), encoded by DBZ16_RS08240.
- Fumarate + Menaquinol 8 => Menaquinone 8 + Succinate in the cytoplasm. fumarate reductase (EC 1.3.99.1), encoded by DBZ16_RS08220 or (unknown gene and DBZ16_RS08210 and unknown genes and DBZ16_RS08215 and unknown gene) or (DBZ16_RS08225 and DBZ16_RS08220).
- L-malate + Menaquinone 8 => Menaquinol 8 + Oxaloacetate in the cytoplasm. Malate dehydrogenase (menaquinone 8 as acceptor) (EC 1.1.5.4), encoded by DBZ16_RS07020.
- Flavin adenine dinucleotide oxidized + Succinate <=> Flavin adenine dinucleotide reduced + Fumarate in the cytoplasm. succinate dehydrogenase (EC 1.3.5.2), encoded by DBZ16_RS08210 or DBZ16_RS08215 or (unknown gene and DBZ16_RS08220 and DBZ16_RS08225).
- 2-Demethylmenaquinol 8 + Fumarate => 2-Demethylmenaquinone 8 + Succinate in the cytoplasm. fumarate reductase (EC 1.3.99.1), encoded by DBZ16_RS08220 or (unknown gene and DBZ16_RS08215 and DBZ16_RS08210 and unknown genes or (DBZ16_RS08220 and DBZ16_RS08225).
- Ubiquinone-8 + Succinate => Fumarate + Ubiquinol-8 in the cytoplasm. succinate dehydrogenase (irreversible) (EC 1.3.5.2), encoded by DBZ16_RS08220 or (unknown gene and DBZ16_RS08215 and unknown genes and DBZ16_RS08210 and unknown gene) or (DBZ16_RS08225 and DBZ16_RS08220).
- Fumarate + Ubiquinol-8 => Ubiquinone-8 + Succinate in the cytoplasm. fumarate reductase (EC 1.3.99.1), no gene assigned.
- ATP + Coenzyme A + Succinate <=> ADP + hydrogenphosphate + Succinyl-CoA in the cytoplasm. succinyl-CoA synthetase (ADP-forming) (EC 6.2.1.5), encoded by DBZ16_RS08265 and DBZ16_RS08270.
- dihydrolipoamide + Succinyl-CoA => S-Succinyldihydrolipoamide + Coenzyme A in the cytoplasm. succinyl-CoA:enzyme N6-(dihydrolipoyl)lysine S-succinyltransferase, irreversible, encoded by DBZ16_RS08245.
- Fumarate + Water <=> L-malate in the cytoplasm. Fumarase (EC 4.2.1.2), encoded by DBZ16_RS14135 or DBZ16_RS04000.
- Flavin adenine dinucleotide oxidized + L-malate => Flavin adenine dinucleotide reduced + Oxaloacetate in the cytoplasm. (S)-Malate:FAD oxidoreductase, irreversible, encoded by DBZ16_RS07020.
- L-malate + Ubiquinone-8 => Oxaloacetate + Ubiquinol-8 in the cytoplasm. Malate dehydrogenase (ubiquinone 8 as acceptor) (EC 1.1.5.4), encoded by DBZ16_RS07020.